A KEGG organism pathway
Organism: Phycicoccus endophyticus (Prokaryotes > Bacteria > Actinomycetota > Phycicoccus) (part 4 of 6)
Derived from the reference map by orthology, which does not show that the pathway is active here.

Further reactions:
* 3-Methylfumaryl-CoA <=> (3S)-Citramalyl-CoA. 3-Methylfumaryl-CoA + H2O <=> (3S)-Citramalyl-CoA (R09282, EC 4.2.1.153). Catalysed by 3-methylfumaryl-CoA hydratase: H9L10_11005.
* (3S)-Citramalyl-CoA <=> Acetyl-CoA + Pyruvate (R00237, EC 4.1.3.25). Catalysed by malyl-CoA/(S)-citramalyl-CoA lyase: H9L10_09525.
* Long-chain trans-2-enoyl-[acyl-carrier protein] => Long-chain acyl-[acyl-carrier protein]. Long-chain acyl-[acyl-carrier protein] + NAD+ <=> Long-chain trans-2-enoyl-[acyl-carrier protein] + NADH + H+ (R13261, EC 1.3.1.118). Catalysed by meromycolic acid enoyl-[acyl-carrier protein] reductase: fabI (H9L10_05680).
* Very-long-chain trans-2-enoyl-[acyl-carrier protein] => Very-long-chain acyl-[acyl-carrier protein]. Very-long-chain acyl-[acyl-carrier protein] + NAD+ <=> Very-long-chain trans-2-enoyl-[acyl-carrier protein] + NADH + H+ (R13265, EC 1.3.1.118). Catalysed by meromycolic acid enoyl-[acyl-carrier protein] reductase: fabI.
* Ultra-long-chain mono-unsaturated trans-2-enoyl-[acyl-carrier protein] <=> Ultra-long-chain mono-unsaturated acyl-[acyl-carrier protein]. Ultra-long-chain mono-unsaturated acyl-[acyl-carrier protein] + NAD+ <=> Ultra-long-chain mono-unsaturated trans-2-enoyl-[acyl-carrier protein] + NADH + H+ (R13269, EC 1.3.1.118). Catalysed by meromycolic acid enoyl-[acyl-carrier protein] reductase: fabI.
* Ultra-long-chain di-unsaturated trans-2-enoyl-[acyl-carrier protein] <=> Ultra-long-chain di-unsaturated acyl-[acyl-carrier protein]. Ultra-long-chain di-unsaturated acyl-[acyl-carrier protein] + NAD+ <=> Ultra-long-chain di-unsaturated trans-2-enoyl-[acyl-carrier protein] + NADH + H+ (R13273, EC 1.3.1.118). Catalysed by meromycolic acid enoyl-[acyl-carrier protein] reductase: fabI.
* 3-Oxo-OPC8-CoA <=> OPC6-CoA. OPC6-CoA + Acetyl-CoA <=> CoA + 3-Oxo-OPC8-CoA (R07891, EC 2.3.1.16). Catalysed by acetyl-CoA acyltransferase: H9L10_06585.
* 3-Oxo-OPC6-CoA <=> OPC4-CoA. OPC4-CoA + Acetyl-CoA <=> CoA + 3-Oxo-OPC6-CoA (R07895, EC 2.3.1.16). Catalysed by acetyl-CoA acyltransferase: H9L10_06585.
* 3-Oxo-OPC4-CoA <=> (+)-7-Isojasmonic acid CoA. (+)-7-Isojasmonic acid CoA + Acetyl-CoA <=> CoA + 3-Oxo-OPC4-CoA (R07899, EC 2.3.1.16). Catalysed by acetyl-CoA acyltransferase: H9L10_06585.
* (2S)-Ethylmalonyl-CoA <=> (2R)-Ethylmalonyl-CoA (R09979, EC 5.1.99.1). Catalysed by methylmalonyl-CoA/ethylmalonyl-CoA epimerase: mce.
* 2-Oxoglutarate <=> L-Glutamate. L-Glutamate + NADP+ + H2O <=> 2-Oxoglutarate + Ammonia + NADPH + H+ (R00248, EC 1.4.1.13). Catalysed by glutamate synthase (NADPH) small chain: H9L10_05410.
* 5'-Methylthioadenosine <=> S-Methyl-5-thio-D-ribose 1-phosphate. 5'-Methylthioadenosine + Orthophosphate <=> Adenine + S-Methyl-5-thio-D-ribose 1-phosphate (R01402, EC 2.4.2.28). Catalysed by purine-nucleoside/S-methyl-5'-thioadenosine phosphorylase / adenosine deaminase: H9L10_07210.
* S-Methyl-5-thio-D-ribose 1-phosphate <=> S-Methyl-5-thio-D-ribulose 1-phosphate (R04420, EC 5.3.1.23). Catalysed by methylthioribose-1-phosphate isomerase: mtnA (H9L10_07150).
* Cobalt-sirohydrochlorin <=> Cobalt-factor III. Cobalt-sirohydrochlorin + S-Adenosyl-L-methionine <=> Cobalt-factor III + S-Adenosyl-L-homocysteine (R05808, EC 2.1.1.151). Catalysed by precorrin-2 C20-methyltransferase / precorrin-3B C17-methyltransferase: H9L10_03905.
* Cobalt-precorrin 4 <=> Cobalt-precorrin 5A. Cobalt-precorrin 4 + S-Adenosyl-L-methionine <=> Cobalt-precorrin 5A + S-Adenosyl-L-homocysteine (R05810, EC 2.1.1.271). Catalysed by precorrin-4/cobalt-precorrin-4 C11-methyltransferase: H9L10_03880.
* Cobalt-precorrin 6 <=> Cobalt-dihydro-precorrin 6. Cobalt-precorrin 6 + NADH + H+ <=> Cobalt-dihydro-precorrin 6 + NAD+ (R05812, EC 1.3.1.106). Catalysed by precorrin-6A/cobalt-precorrin-6A reductase: H9L10_03830.
* Cobalt-precorrin 8 <=> Cobyrinate (R05814, EC 5.4.99.60). Catalysed by precorrin-8X/cobalt-precorrin-8 methylmutase: H9L10_03910.
* Cobyrinate <=> Cob(II)yrinate a,c diamide. Cobyrinate + 2 L-Glutamine + 2 ATP + 2 H2O <=> Cob(II)yrinate a,c diamide + 2 L-Glutamate + 2 ADP + 2 Orthophosphate (R05815, EC 6.3.5.11). Catalysed by cobyrinic acid a,c-diamide synthase: H9L10_03860.
* 15-cis-Phytoene <=> all-trans-Phytofluene. 15-cis-Phytoene + Acceptor <=> all-trans-Phytofluene + Reduced acceptor (R09692, EC 1.3.99.28, 1.3.99.29, 1.3.99.31). Catalysed by phytoene desaturase: crtI (H9L10_12890).
* all-trans-Phytofluene <=> all-trans-zeta-Carotene. all-trans-Phytofluene + Acceptor <=> all-trans-zeta-Carotene + Reduced acceptor (R04787, EC 1.3.99.28, 1.3.99.29, 1.3.99.31). Catalysed by phytoene desaturase: crtI.
* all-trans-zeta-Carotene <=> all-trans-Neurosporene. all-trans-zeta-Carotene + Reduced acceptor + Oxygen <=> all-trans-Neurosporene + 2 H2O + Acceptor (R04798, EC 1.3.99.26, 1.3.99.28, 1.3.99.31). Catalysed by phytoene desaturase: crtI.
* all-trans-Neurosporene <=> Lycopene. all-trans-Neurosporene + Reduced acceptor + Oxygen <=> Lycopene + Acceptor + 2 H2O (R04800, EC 1.3.99.26, 1.3.99.31). Catalysed by phytoene desaturase: crtI.
* Dolichyl phosphate D-mannose + [Protein]-L-serine <=> (Man)1 (Ser/Thr)1. Dolichyl phosphate D-mannose + [Protein]-L-serine <=> Dolichyl phosphate + G13027 (R07620, EC 2.4.1.109). Catalysed by dolichyl-phosphate-mannose-protein mannosyltransferase: H9L10_01205.
* 5-Aminopentanoate <=> 5-Oxopentanoate. 5-Aminopentanoate + 2-Oxoglutarate <=> 5-Oxopentanoate + L-Glutamate (R02274, EC 2.6.1.48). Catalysed by 4-aminobutyrate aminotransferase / (S)-3-amino-2-methylpropionate transaminase / 5-aminovalerate transaminase: gabT.
* 5-Oxopentanoate <=> Glutarate. 5-Oxopentanoate + NAD+ + H2O <=> Glutarate + NADH + H+ (R02401, EC 1.2.1.20). Catalysed by succinate-semialdehyde dehydrogenase / glutarate-semialdehyde dehydrogenase: H9L10_07880.
* (S)-2-Hydroxyglutarate <=> 2-Oxoglutarate. (S)-2-Hydroxyglutarate + Quinone <=> 2-Oxoglutarate + Hydroquinone (R12217, EC 1.1.5.13). Catalysed by (S)-2-hydroxyglutarate dehydrogenase: lhgO (H9L10_09845).
* Glutaryl-CoA <=> Crotonoyl-CoA. Glutaryl-CoA + Electron-transferring flavoprotein <=> Crotonoyl-CoA + Reduced electron-transferring flavoprotein + CO2 (R02488, EC 1.3.8.6). Catalysed by glutaryl-CoA dehydrogenase: H9L10_14745.
* Hydroxypyruvate <=> D-Glycerate. D-Glycerate + NAD+ <=> Hydroxypyruvate + NADH + H+ (R01388, EC 1.1.1.26). Catalysed by glyoxylate reductase: H9L10_12615.
* D-Glycerate <=> 2-Phospho-D-glycerate. D-Glycerate + ATP <=> 2-Phospho-D-glycerate + ADP (R08572, EC 2.7.1.165). Catalysed by glycerate 2-kinase: H9L10_07000, H9L10_13875.
* N6-(L-1,3-Dicarboxypropyl)-L-lysine <=> L-Lysine. N6-(L-1,3-Dicarboxypropyl)-L-lysine + NAD+ + H2O <=> L-Lysine + 2-Oxoglutarate + NADH + H+ (R00715, EC 1.5.1.7). Catalysed by saccharopine dehydrogenase (NAD+, L-lysine forming): H9L10_09510.
* Glycolate + Oxygen <=> Glyoxylate + Hydrogen peroxide (R00475, EC 1.1.3.15). Catalysed by glycolate dehydrogenase FAD-linked subunit: H9L10_14785.
* Malonyl-[acp] methyl ester <=> 3-Ketoglutaryl-[acp] methyl ester. Malonyl-[acp] methyl ester + Malonyl-[acyl-carrier protein] <=> 3-Ketoglutaryl-[acp] methyl ester + CO2 + Acyl-carrier protein (R10115, EC 2.3.1.179). Catalysed by 3-oxoacyl-[acyl-carrier-protein] synthase II: fabF.
* 3-Ketoglutaryl-[acp] methyl ester <=> 3-Hydroxyglutaryl-[acp] methyl ester. 3-Ketoglutaryl-[acp] methyl ester + NADPH + H+ <=> 3-Hydroxyglutaryl-[acp] methyl ester + NADP+ (R10116, EC 1.1.1.100). Catalysed by 3-oxoacyl-[acyl-carrier protein] reductase: H9L10_05675, H9L10_06375, H9L10_13215, fabG.
* Glutaryl-[acp] methyl ester <=> 3-Ketopimeloyl-[acp] methyl ester. Glutaryl-[acp] methyl ester + Malonyl-[acyl-carrier protein] <=> 3-Ketopimeloyl-[acp] methyl ester + CO2 + Acyl-carrier protein (R10119, EC 2.3.1.179). Catalysed by 3-oxoacyl-[acyl-carrier-protein] synthase II: fabF.
* 3-Ketopimeloyl-[acp] methyl ester <=> 3-Hydroxypimeloyl-[acp] methyl ester. 3-Ketopimeloyl-[acp] methyl ester + NADPH + H+ <=> 3-Hydroxypimeloyl-[acp] methyl ester + NADP+ (R10120, EC 1.1.1.100). Catalysed by 3-oxoacyl-[acyl-carrier protein] reductase: H9L10_05675, H9L10_06375, H9L10_13215, fabG.
* Riboflavin <=> FMN. ATP + Riboflavin <=> ADP + FMN (R00549, EC 2.7.1.26). Catalysed by riboflavin kinase / FMN adenylyltransferase: H9L10_07755.
* FMN <=> FAD. ATP + FMN <=> Diphosphate + FAD (R00161, EC 2.7.7.2). Catalysed by riboflavin kinase / FMN adenylyltransferase: H9L10_07755.
* Thiamin monophosphate <=> Thiamin diphosphate. ATP + Thiamin monophosphate <=> ADP + Thiamin diphosphate (R00617, EC 2.7.4.16). Catalysed by thiamine-monophosphate kinase: thiL (H9L10_08200).
* 2-Methoxy-6-all-trans-polyprenyl-1,4-benzoquinol <=> 5-Methoxy-2-methyl-3-(all-trans-polyprenyl)benzene-1,4-diol. S-Adenosyl-L-methionine + 2-Methoxy-6-all-trans-polyprenyl-1,4-benzoquinol <=> S-Adenosyl-L-homocysteine + 5-Methoxy-2-methyl-3-(all-trans-polyprenyl)benzene-1,4-diol (R09737, EC 2.1.1.201). Catalysed by demethylmenaquinone methyltransferase / 2-methoxy-6-polyprenyl-1,4-benzoquinol methylase: H9L10_10660.
* UDP-glucose <=> UDP-glucuronate. UDP-glucose + H2O + 2 NAD+ <=> UDP-glucuronate + 2 NADH + 2 H+ (R00286, EC 1.1.1.22). Catalysed by UDPglucose 6-dehydrogenase: H9L10_02595.
* Xylitol <=> D-Xylulose. Xylitol + NAD+ <=> D-Xylulose + NADH + H+ (R01896, EC 1.1.1.14). Catalysed by L-iditol 2-dehydrogenase: H9L10_11785.
* D-Xylulose <=> D-Xylulose 5-phosphate. ATP + D-Xylulose <=> ADP + D-Xylulose 5-phosphate (R01639, EC 2.7.1.17). Catalysed by xylulokinase: H9L10_08900, H9L10_08920, xylB (H9L10_11790), xylB (H9L10_12595).
* trans-Cinnamate <=> cis-3-(3-Carboxyethenyl)-3,5-cyclohexadiene-1,2-diol. trans-Cinnamate + Oxygen + NADH + H+ <=> cis-3-(3-Carboxyethenyl)-3,5-cyclohexadiene-1,2-diol + NAD+ (R06783, EC 1.14.12.19). Catalysed by 3-phenylpropionate/trans-cinnamate dioxygenase ferredoxin component: H9L10_05610.
* 5-Carboxy-2-pentenoyl-CoA <=> (3S)-3-Hydroxyadipyl-CoA. 5-Carboxy-2-pentenoyl-CoA + H2O <=> (3S)-3-Hydroxyadipyl-CoA (R06942, EC 4.2.1.17). Catalysed by enoyl-CoA hydratase: H9L10_08505.
* (3S)-3-Hydroxyadipyl-CoA <=> 3-Oxoadipyl-CoA. (3S)-3-Hydroxyadipyl-CoA + NAD+ <=> 3-Oxoadipyl-CoA + NADH + H+ (R06941, EC 1.1.1.157). Catalysed by 3-hydroxybutyryl-CoA dehydrogenase: H9L10_08665.
* 3-Oxoadipyl-CoA <=> Succinyl-CoA. Succinyl-CoA + Acetyl-CoA <=> CoA + 3-Oxoadipyl-CoA (R00829, EC 2.3.1.16). Catalysed by acetyl-CoA acyltransferase: H9L10_06585.
* 2,5-Diamino-6-(5-phospho-D-ribosylamino)pyrimidin-4(3H)-one <=> 2,5-Diamino-6-(5-phospho-D-ribitylamino)pyrimidin-4(3H)-one. 2,5-Diamino-6-(5-phospho-D-ribosylamino)pyrimidin-4(3H)-one + NADH + H+ <=> 2,5-Diamino-6-(5-phospho-D-ribitylamino)pyrimidin-4(3H)-one + NAD+ (R09375, EC 1.1.1.302). Catalysed by 2,5-diamino-6-(ribosylamino)-4(3H)-pyrimidinone 5'-phosphate reductase: H9L10_04705.
* (Z)-But-2-ene-1,2,3-tricarboxylate <=> (2S,3R)-3-Hydroxybutane-1,2,3-tricarboxylate. (2S,3R)-3-Hydroxybutane-1,2,3-tricarboxylate <=> (Z)-But-2-ene-1,2,3-tricarboxylate + H2O (R04425, EC 4.2.1.99). Catalysed by aconitate hydratase A / 2-methylisocitrate dehydratase: acnA.
* Isopenicillin N <=> Penicillin N (R04147, EC 5.1.1.17). Catalysed by isopenicillin-N epimerase: H9L10_13110.
* Oxaloacetate <=> L-Aspartate. L-Aspartate + 2-Oxoglutarate <=> Oxaloacetate + L-Glutamate (R00355, EC 2.6.1.1). Catalysed by aspartate aminotransferase: H9L10_00455.
* Pyruvate <=> L-Alanine. L-Alanine + 2-Oxoglutarate <=> Pyruvate + L-Glutamate (R00258, EC 2.6.1.2). Catalysed by alanine-synthesizing transaminase: H9L10_15250.
* N-Acetyl-L-citrulline <=> L-Citrulline. N-Acetyl-L-citrulline + H2O <=> Acetate + L-Citrulline (R09107, EC 3.5.1.16). Catalysed by acetylornithine deacetylase: H9L10_12355.
* Anthraniloyl-CoA <=> 2-Methylquinolin-4-ol. Anthraniloyl-CoA + 2 Malonyl-CoA <=> 2-Methylquinolin-4-ol + 3 CO2 + 3 CoA (R12049, EC 2.3.1.-). Catalysed by acyl carrier protein: H9L10_04605.
* Indoleglycerol phosphate <=> Indole. Indoleglycerol phosphate <=> Indole + D-Glyceraldehyde 3-phosphate (R02340, EC 4.2.1.20). Catalysed by tryptophan synthase alpha chain: H9L10_05385; tryptophan synthase beta chain: trpB.
* Acetate <=> Acetyl-CoA. ATP + Acetate + CoA <=> AMP + Diphosphate + Acetyl-CoA (R00235, EC 6.2.1.1). Catalysed by acetyl-CoA synthetase: acs (H9L10_11415).
* 2-Aminomuconate semialdehyde <=> 2-Aminomuconate. 2-Aminomuconate semialdehyde + NAD+ + H2O <=> 2-Aminomuconate + H+ + NADH (R03889, EC 1.2.1.32). Catalysed by aminomuconate-semialdehyde/2-hydroxymuconate-6-semialdehyde dehydrogenase: H9L10_13730.
* 5,10-Methylenetetrahydrofolate <=> 5-Methyltetrahydrofolate. 5-Methyltetrahydrofolate + NAD+ <=> 5,10-Methylenetetrahydrofolate + NADH + H+ (R07168, EC 1.5.1.54). Catalysed by methylenetetrahydrofolate reductase (NADH): metF (H9L10_06805), H9L10_09320.
* 2-Oxo-3-hydroxy-4-phosphobutanoate <=> O-Phospho-4-hydroxy-L-threonine. O-Phospho-4-hydroxy-L-threonine + 2-Oxoglutarate <=> 2-Oxo-3-hydroxy-4-phosphobutanoate + L-Glutamate (R05085, EC 2.6.1.52). Catalysed by phosphoserine aminotransferase: H9L10_00835.
* Pyridoxine phosphate <=> Pyridoxal phosphate. Pyridoxine phosphate + Oxygen <=> Hydrogen peroxide + Pyridoxal phosphate (R00278, EC 1.4.3.5). Catalysed by pyridoxamine 5'-phosphate oxidase: pdxH (H9L10_00855).
* Thiamin monophosphate <=> Thiamine. Thiamin monophosphate + H2O <=> Thiamine + Orthophosphate (R02135, EC 3.1.3.1, 3.1.3.100). Catalysed by alkaline phosphatase: phoA; ribosome biogenesis GTPase / thiamine phosphate phosphatase: rsgA (H9L10_09095).
* L-Tryptophan <=> Tryptamine. L-Tryptophan <=> Tryptamine + CO2 (R00685, EC 4.1.1.105, 4.1.1.28). Catalysed by aromatic-L-amino-acid/L-tryptophan decarboxylase: H9L10_04020.
* 2-trans,6-trans-Farnesal <=> Farnesoic acid. 2-trans,6-trans-Farnesal + NAD+ + H2O <=> Farnesoic acid + NADH + H+ (R08146, EC 1.2.1.3). Catalysed by aldehyde dehydrogenase (NAD+): H9L10_02375.
* 3-Ureidopropionate <=> beta-Alanine. 3-Ureidopropionate + H2O <=> beta-Alanine + CO2 + Ammonia (R00905, EC 3.5.1.6). Catalysed by beta-ureidopropionase / N-carbamoyl-L-amino-acid hydrolase: H9L10_12400.
* (R)-3-Ureidoisobutyrate <=> (R)-3-Amino-2-methylpropanoate. (R)-3-Ureidoisobutyrate + H2O <=> (R)-3-Amino-2-methylpropanoate + CO2 + Ammonia (R04666, EC 3.5.1.6). Catalysed by beta-ureidopropionase / N-carbamoyl-L-amino-acid hydrolase: H9L10_12400.
* Carbamoyl phosphate <=> N-Carbamoyl-L-aspartate. Carbamoyl phosphate + L-Aspartate <=> Orthophosphate + N-Carbamoyl-L-aspartate (R01397, EC 2.1.3.2). Catalysed by aspartate carbamoyltransferase catalytic subunit: H9L10_05195.
* (S)-Dihydroorotate <=> Orotate. (S)-Dihydroorotate + Fumarate <=> Orotate + Succinate (R01867, EC 1.3.98.1). Catalysed by dihydroorotate dehydrogenase (fumarate): H9L10_02520.
* (S)-Dihydroorotate <=> Orotate. (S)-Dihydroorotate + NAD+ <=> Orotate + H+ + NADH (R01869, EC 1.3.1.14). Catalysed by dihydroorotate dehydrogenase electron transfer subunit: H9L10_05215; dihydroorotate dehydrogenase (NAD+) catalytic subunit: H9L10_05220.
* Orotate + 5-Phospho-alpha-D-ribose 1-diphosphate <=> Orotidine 5'-phosphate. Orotidine 5'-phosphate + Diphosphate <=> Orotate + 5-Phospho-alpha-D-ribose 1-diphosphate (R01870, EC 2.4.2.10). Catalysed by orotate phosphoribosyltransferase: H9L10_12260.
* L-Tyrosine <=> Tyramine. L-Tyrosine <=> Tyramine + CO2 (R00736, EC 4.1.1.28). Catalysed by aromatic-L-amino-acid/L-tryptophan decarboxylase: H9L10_04020.
* UDP-N-acetyl-alpha-D-glucosamine <=> UDP-N-acetyl-3-(1-carboxyvinyl)-D-glucosamine. Phosphoenolpyruvate + UDP-N-acetyl-alpha-D-glucosamine <=> UDP-N-acetyl-3-(1-carboxyvinyl)-D-glucosamine + Orthophosphate (R00660, EC 2.5.1.7). Catalysed by UDP-N-acetylglucosamine 1-carboxyvinyltransferase: H9L10_06595.
* Very-long-chain acyl-CoA <=> Very-long-chain alpha-carboxyacyl-CoA. ATP + Very-long-chain acyl-CoA + HCO3- <=> ADP + Orthophosphate + Very-long-chain alpha-carboxyacyl-CoA (R13256, EC 6.4.1.-). Catalysed by acetyl-CoA/propionyl-CoA/long-chain acyl-CoA carboxylase, biotin carboxylase, biotin carboxyl carrier protein: H9L10_02425; propionyl-CoA/long-chain acyl-CoA carboxylase carboxyl transferase subunit: H9L10_02550; acyl-CoA carboxylase epsilon subunit: H9L10_02545.
* (2R)-3-Sulfolactate <=> 3-Sulfopyruvate. (2R)-3-Sulfolactate + NAD+ <=> 3-Sulfopyruvate + NADH + H+ (R07136, EC 1.1.1.37). Catalysed by malate dehydrogenase: H9L10_02085.
* 3-Oxopropanoate <=> Acetyl-CoA. 3-Oxopropanoate + CoA + NAD+ <=> Acetyl-CoA + CO2 + NADH + H+ (R00705, EC 1.2.1.18, 1.2.1.27). Catalysed by malonate-semialdehyde dehydrogenase (acetylating) / methylmalonate-semialdehyde dehydrogenase: H9L10_13260.
* 3-Oxopropanoate <=> Acetyl-CoA. 3-Oxopropanoate + CoA + NADP+ <=> Acetyl-CoA + CO2 + NADPH + H+ (R00706, EC 1.2.1.18). Catalysed by malonate-semialdehyde dehydrogenase (acetylating) / methylmalonate-semialdehyde dehydrogenase: H9L10_13260.
* O-Phospho-L-homoserine <=> L-Threonine. O-Phospho-L-homoserine + H2O <=> L-Threonine + Orthophosphate (R01466, EC 4.2.3.1). Catalysed by threonine synthase: H9L10_08810.
* 2-Hydroxy-5-carboxymethylmuconate semialdehyde <=> 5-Carboxymethyl-2-hydroxymuconate. 2-Hydroxy-5-carboxymethylmuconate semialdehyde + NAD+ + H2O <=> 5-Carboxymethyl-2-hydroxymuconate + NADH + H+ (R04418, EC 1.1.1.312). Catalysed by 2-hydroxy-4-carboxymuconate semialdehyde hemiacetal dehydrogenase: H9L10_00570.
* L-Ribulose 5-phosphate <=> D-Xylulose 5-phosphate (R05850, EC 5.1.3.4). Catalysed by L-ribulose-5-phosphate 4-epimerase: H9L10_08915.
* Trimethylamine <=> 2-(Methylthio)ethanesulfonate. Trimethylamine + Coenzyme M <=> 2-(Methylthio)ethanesulfonate + Dimethylamine (R09124, EC 2.1.1.250). Catalysed by trimethylamine---corrinoid protein Co-methyltransferase: H9L10_09360.
* L-Serine <=> Pyruvate. L-Serine <=> Pyruvate + Ammonia (R00220, EC 4.3.1.17). Catalysed by L-serine dehydratase: H9L10_09390.
* 3-Aminopropanal <=> beta-Alanine. 3-Aminopropanal + NAD+ + H2O <=> beta-Alanine + NADH + H+ (R00904, EC 1.2.1.3). Catalysed by aldehyde dehydrogenase (NAD+): H9L10_02375.
* L-Glutamate + L-Cysteine <=> gamma-L-Glutamyl-L-cysteine. ATP + L-Glutamate + L-Cysteine <=> ADP + Orthophosphate + gamma-L-Glutamyl-L-cysteine (R00894, EC 6.3.2.2). Catalysed by glutamate---cysteine ligase / carboxylate-amine ligase: H9L10_14740.
* UDP-2-acetamido-3-amino-2,3-dideoxy-alpha-D-glucuronate <=> UDP-2,3-diacetamido-2,3-dideoxy-alpha-D-glucuronate. Acetyl-CoA + UDP-2-acetamido-3-amino-2,3-dideoxy-alpha-D-glucuronate <=> CoA + UDP-2,3-diacetamido-2,3-dideoxy-alpha-D-glucuronate (R10100, EC 2.3.1.201). Catalysed by UDP-2-acetamido-3-amino-2,3-dideoxy-glucuronate N-acetyltransferase: H9L10_02110.
* 1D-myo-Inositol 3-phosphate <=> myo-Inositol. 1D-myo-Inositol 3-phosphate + H2O <=> myo-Inositol + Orthophosphate (R01187, EC 3.1.3.25). Catalysed by myo-inositol-1(or 4)-monophosphatase: H9L10_06685.
* N4-Acetylaminobutanal <=> 4-Acetamidobutanoate. N4-Acetylaminobutanal + NAD+ + H2O <=> 4-Acetamidobutanoate + NADH + H+ (R05050, EC 1.2.1.3). Catalysed by aldehyde dehydrogenase (NAD+): H9L10_02375.
* 5-Hydroxy-L-tryptophan <=> Serotonin. 5-Hydroxy-L-tryptophan <=> Serotonin + CO2 (R02701, EC 4.1.1.28). Catalysed by aromatic-L-amino-acid/L-tryptophan decarboxylase: H9L10_04020.
* 3,4-Dihydroxy-L-phenylalanine <=> Dopamine. 3,4-Dihydroxy-L-phenylalanine <=> Dopamine + CO2 (R02080, EC 4.1.1.28). Catalysed by aromatic-L-amino-acid/L-tryptophan decarboxylase: H9L10_04020.
* (R)-2-Methylmalate <=> 2-Methylmaleate. (R)-2-Methylmalate <=> 2-Methylmaleate + H2O (R03896, EC 4.2.1.35). Catalysed by 3-isopropylmalate/(R)-2-methylmalate dehydratase large subunit: leuC; 3-isopropylmalate/(R)-2-methylmalate dehydratase small subunit: leuD.
* 2-Methylmaleate <=> D-erythro-3-Methylmalate. 2-Methylmaleate + H2O <=> D-erythro-3-Methylmalate (R03898, EC 4.2.1.35). Catalysed by 3-isopropylmalate/(R)-2-methylmalate dehydratase large subunit: leuC; 3-isopropylmalate/(R)-2-methylmalate dehydratase small subunit: leuD.
* 2-Oxo-2,3-dihydrofuran-5-acetate <=> 3-Oxoadipate. 2-Oxo-2,3-dihydrofuran-5-acetate + H2O <=> 3-Oxoadipate (R02991, EC 3.1.1.24). Catalysed by 3-oxoadipate enol-lactonase: H9L10_13890.
* 1-Acyl-sn-glycerol 3-phosphate <=> Phosphatidate. Phosphatidate + CoA <=> 1-Acyl-sn-glycerol 3-phosphate + Acyl-CoA (R02241, EC 2.3.1.51). Catalysed by 1-acyl-sn-glycerol-3-phosphate acyltransferase: H9L10_06845, H9L10_11860.
* 1,2-Diacyl-sn-glycerol <=> Triacylglycerol. Triacylglycerol + CoA <=> 1,2-Diacyl-sn-glycerol + Acyl-CoA (R02251, EC 2.3.1.20). Catalysed by wax synthase / diacylglycerol O-acyltransferase: H9L10_02910.
* 2,5-Dioxopentanoate <=> 2-Oxoglutarate. 2,5-Dioxopentanoate + NADP+ + H2O <=> 2-Oxoglutarate + NADPH + H+ (R00264, EC 1.2.1.3). Catalysed by aldehyde dehydrogenase (NAD+): H9L10_02375.
* L-Ornithine <=> L-Glutamate 5-semialdehyde. L-Ornithine + 2-Oxoglutarate <=> L-Glutamate 5-semialdehyde + L-Glutamate (R00667, EC 2.6.1.13). Catalysed by ornithine--oxo-acid transaminase: rocD (H9L10_07385), rocD (H9L10_11015).
* 1,6-Anhydro-N-acetyl-beta-muramate <=> N-Acetylmuramic acid 6-phosphate. ATP + 1,6-Anhydro-N-acetyl-beta-muramate + H2O <=> ADP + N-Acetylmuramic acid 6-phosphate (R12755, EC 2.7.1.170). Catalysed by anhydro-N-acetylmuramic acid kinase: H9L10_14470.
* Prephenate <=> 3-(4-Hydroxyphenyl)pyruvate. Prephenate + NAD+ <=> 3-(4-Hydroxyphenyl)pyruvate + CO2 + NADH + H+ (R01728, EC 1.3.1.12). Catalysed by prephenate dehydrogenase: H9L10_06200.
* Phosphatidate <=> CDP-diacylglycerol. CTP + Phosphatidate <=> Diphosphate + CDP-diacylglycerol (R01799, EC 2.7.7.41). Catalysed by phosphatidate cytidylyltransferase: H9L10_07945.
* Fe-coproporphyrin III <=> Heme. Fe-coproporphyrin III + 2 S-Adenosyl-L-methionine <=> Heme + 2 CO2 + 2 5'-Deoxyadenosine + 2 L-Methionine (R12002, EC 1.3.98.6). Catalysed by AdoMet-dependent heme synthase: H9L10_13140.
* L-Arogenate <=> L-Phenylalanine. L-Arogenate <=> L-Phenylalanine + H2O + CO2 (R00691, EC 4.2.1.51). Catalysed by prephenate dehydratase: pheA.
* Sphingosine 1-phosphate <=> Ethanolamine phosphate. Sphingosine 1-phosphate <=> Ethanolamine phosphate + Hexadecenal (R06516, EC 4.1.2.27). Catalysed by sphinganine-1-phosphate aldolase: H9L10_15285.
* Betaine aldehyde <=> Betaine. Betaine aldehyde + NAD+ + H2O <=> Betaine + NADH + 2 H+ (R02565, EC 1.2.1.8). Catalysed by betaine-aldehyde dehydrogenase: H9L10_09405, H9L10_12820.
* Betaine aldehyde <=> Betaine. Betaine aldehyde + NADP+ + H2O <=> Betaine + NADPH + 2 H+ (R02566, EC 1.2.1.8). Catalysed by betaine-aldehyde dehydrogenase: H9L10_09405, H9L10_12820.
* Hexadecanoic acid <=> Palmitoyl-CoA. ATP + Hexadecanoic acid + CoA <=> AMP + Palmitoyl-CoA + Diphosphate (R01280, EC 6.2.1.3). Catalysed by long-chain-fatty-acid---CoA ligase: H9L10_06880, H9L10_07745, H9L10_08445.
* Ubiquinone + NADH + H+ => Ubiquinol + NAD+. Ubiquinone + NADH + H+ + 4 H+ <=> Ubiquinol + NAD+ + 4 H+ (R11945, EC 7.1.1.2). Catalysed by NADH-quinone oxidoreductase subunit A: H9L10_10555, H9L10_10655; NADH-quinone oxidoreductase subunit B: H9L10_10550, H9L10_10650; NADH-quinone oxidoreductase subunit C: H9L10_10515, H9L10_10645; NADH-quinone oxidoreductase subunit D: H9L10_10640, H9L10_10930; NADH-quinone oxidoreductase subunit F: nuoF (H9L10_10630); NADH-quinone oxidoreductase subunit G: H9L10_10625; NADH-quinone oxidoreductase subunit H: H9L10_10510, nuoH (H9L10_10620); NADH-quinone oxidoreductase subunit I: H9L10_10505, nuoI (H9L10_10615); NADH-quinone oxidoreductase subunit J: H9L10_10500, H9L10_10610; NADH-quinone oxidoreductase subunit K: nuoK (H9L10_10495), nuoK (H9L10_10605); NADH-quinone oxidoreductase subunit L: H9L10_10490, nuoL (H9L10_10600); NADH-quinone oxidoreductase subunit M: H9L10_10485, H9L10_10595; NADH-quinone oxidoreductase subunit N: H9L10_10480, nuoN (H9L10_10590).
* D-Ribose 5-phosphate <=> 5-Phospho-alpha-D-ribose 1-diphosphate. ATP + D-Ribose 5-phosphate <=> AMP + 5-Phospho-alpha-D-ribose 1-diphosphate (R01049, EC 2.7.6.1). Catalysed by ribose-phosphate pyrophosphokinase: H9L10_05880.
* D-Ribose 5-phosphate + D-Glyceraldehyde 3-phosphate + L-Glutamine <=> Pyridoxal phosphate. D-Ribose 5-phosphate + D-Glyceraldehyde 3-phosphate + L-Glutamine <=> Pyridoxal phosphate + L-Glutamate + 3 H2O + Orthophosphate (R10089, EC 4.3.3.6). Catalysed by pyridoxal 5'-phosphate synthase pdxS subunit: pdxS (H9L10_06320); pyridoxal 5'-phosphate synthase pdxT subunit: pdxT (H9L10_06310).
* 2-Oxoadipate <=> Glutaryl-CoA. 2-Oxoadipate + CoA + NAD+ <=> Glutaryl-CoA + CO2 + NADH + H+ (R01933, EC 1.2.1.-). Catalysed by dihydrolipoyl dehydrogenase: lpdA.
* 6-Deoxy-6-sulfo-D-fructose 1-phosphate <=> (2S)-3-Sulfolactaldehyde. 6-Deoxy-6-sulfo-D-fructose 1-phosphate <=> Glycerone phosphate + (2S)-3-Sulfolactaldehyde (R10760, EC 4.1.2.57). Catalysed by sulfofructosephosphate aldolase: H9L10_02450, H9L10_02470.
* Malonyl-[acyl-carrier protein] + Hexadecanoyl-[acp] <=> 3-Oxostearoyl-[acp]. Hexadecanoyl-[acp] + Malonyl-[acyl-carrier protein] <=> 3-Oxostearoyl-[acp] + Acyl-carrier protein + CO2 (R07762, EC 2.3.1.179). Catalysed by 3-oxoacyl-[acyl-carrier-protein] synthase II: fabF.
* 3-Oxostearoyl-[acp] <=> (3R)-3-Hydroxyoctadecanoyl-[acyl-carrier protein]. 3-Oxostearoyl-[acp] + NADPH + H+ <=> (3R)-3-Hydroxyoctadecanoyl-[acyl-carrier protein] + NADP+ (R07763, EC 1.1.1.100). Catalysed by 3-oxoacyl-[acyl-carrier protein] reductase: H9L10_05675, H9L10_06375, H9L10_13215, fabG.
* CoA <=> Acyl-carrier protein. CoA + Apo-[acyl-carrier protein] <=> Adenosine 3',5'-bisphosphate + Acyl-carrier protein (R01625, EC 2.7.8.7). Catalysed by holo-[acyl-carrier protein] synthase: H9L10_01665.
* Acetoacetyl-CoA <=> Acetoacetate. Succinyl-CoA + Acetoacetate <=> Succinate + Acetoacetyl-CoA (R00410, EC 2.8.3.5). Catalysed by 3-oxoacid CoA-transferase subunit A: H9L10_02695; 3-oxoacid CoA-transferase subunit B: H9L10_02690.
* Acetoacetyl-CoA <=> (S)-3-Hydroxybutanoyl-CoA. (S)-3-Hydroxybutanoyl-CoA + NADP+ <=> Acetoacetyl-CoA + NADPH + H+ (R01976, EC 1.1.1.157). Catalysed by 3-hydroxybutyryl-CoA dehydrogenase: H9L10_08665.
* 3-Oxopropanoate <=> beta-Alanine. beta-Alanine + 2-Oxoglutarate <=> 3-Oxopropanoate + L-Glutamate (R00908, EC 2.6.1.19, 2.6.1.55). Catalysed by 4-aminobutyrate aminotransferase / (S)-3-amino-2-methylpropionate transaminase / 5-aminovalerate transaminase: gabT; taurine---2-oxoglutarate transaminase: H9L10_12825.
* Propanoyl-CoA <=> 2-Methylacetoacetyl-CoA. Propanoyl-CoA + Acetyl-CoA <=> CoA + 2-Methylacetoacetyl-CoA (R00927, EC 2.3.1.16). Catalysed by acetyl-CoA acyltransferase: H9L10_06585.
* Propanoyl-CoA <=> Enzyme N6-(S-propyldihydrolipoyl)lysine. Propanoyl-CoA + Enzyme N6-(dihydrolipoyl)lysine <=> CoA + Enzyme N6-(S-propyldihydrolipoyl)lysine (R10998, EC 2.3.1.168). Catalysed by 2-oxoisovalerate dehydrogenase E2 component (dihydrolipoyl transacylase): H9L10_14730.
* 2,5-Dichloro-4-oxohex-2-enedioate <=> 2,5-Dichloro-carboxymethylenebut-2-en-4-olide. 2,5-Dichloro-carboxymethylenebut-2-en-4-olide + H2O <=> 2,5-Dichloro-4-oxohex-2-enedioate (R06835, EC 3.1.1.45). Catalysed by carboxymethylenebutenolidase: H9L10_14095.
* L-Glutamate <=> L-Glutamine. L-Glutamine + H2O <=> L-Glutamate + Ammonia (R00256, EC 6.3.5.5). Catalysed by carbamoyl-phosphate synthase small subunit: carA.
* L-Glutamate <=> D-Glutamate (R00260, EC 5.1.1.3). Catalysed by glutamate racemase: H9L10_03165.
* 2-Oxoglutarate <=> L-Glutamate. 2 L-Glutamate + NADP+ <=> L-Glutamine + 2-Oxoglutarate + NADPH + H+ (R00114, EC 1.4.1.13). Catalysed by glutamate synthase (NADPH) small chain: H9L10_05410.
* L-Glutamate <=> (S)-1-Pyrroline-5-carboxylate. (S)-1-Pyrroline-5-carboxylate + NAD+ + 2 H2O <=> L-Glutamate + NADH + H+ (R00707, EC 1.2.1.88). Catalysed by 1-pyrroline-5-carboxylate dehydrogenase: pruA.
* (4R)-4-Hydroxy-2-oxoglutarate <=> L-erythro-4-Hydroxyglutamate. L-erythro-4-Hydroxyglutamate + 2-Oxoglutarate <=> (4R)-4-Hydroxy-2-oxoglutarate + L-Glutamate (R05052, EC 2.6.1.1). Catalysed by aspartate aminotransferase: H9L10_00455.
* L-erythro-4-Hydroxyglutamate <=> L-1-Pyrroline-3-hydroxy-5-carboxylate. L-1-Pyrroline-3-hydroxy-5-carboxylate + NAD+ + 2 H2O <=> L-erythro-4-Hydroxyglutamate + NADH + H+ (R04444, EC 1.2.1.88). Catalysed by 1-pyrroline-5-carboxylate dehydrogenase: pruA.
* L-erythro-4-Hydroxyglutamate <=> L-1-Pyrroline-3-hydroxy-5-carboxylate. L-1-Pyrroline-3-hydroxy-5-carboxylate + NADP+ + 2 H2O <=> L-erythro-4-Hydroxyglutamate + NADPH + H+ (R04445, EC 1.2.1.88). Catalysed by 1-pyrroline-5-carboxylate dehydrogenase: pruA.
* L-erythro-4-Hydroxyglutamate <=> L-4-Hydroxyglutamate semialdehyde. L-erythro-4-Hydroxyglutamate + NADH + H+ <=> L-4-Hydroxyglutamate semialdehyde + NAD+ + H2O (R05051, EC 1.2.1.88). Catalysed by 1-pyrroline-5-carboxylate dehydrogenase: pruA.
* Glyoxylate <=> Glycolate. Glycolate + Acceptor <=> Glyoxylate + Reduced acceptor (R00476, EC 1.1.99.14). Catalysed by glycolate dehydrogenase FAD-linked subunit: H9L10_14785.
* Pyridoxine <=> Pyridoxine phosphate. ATP + Pyridoxine <=> ADP + Pyridoxine phosphate (R01909, EC 2.7.1.35). Catalysed by pyridoxine kinase: pdxY (H9L10_07680).
* Glycine <=> L-2-Amino-3-oxobutanoic acid. Acetyl-CoA + Glycine <=> CoA + L-2-Amino-3-oxobutanoic acid (R00371, EC 2.3.1.29). Catalysed by glycine C-acetyltransferase: H9L10_11390.
* Glycine <=> L-Threonine. L-Threonine <=> Glycine + Acetaldehyde (R00751, EC 4.1.2.48). Catalysed by threonine aldolase: H9L10_12310.
* L-Threonine <=> L-2-Amino-3-oxobutanoic acid. L-Threonine + NAD+ <=> L-2-Amino-3-oxobutanoic acid + NADH + H+ (R01465, EC 1.1.1.103). Catalysed by threonine 3-dehydrogenase: tdh (H9L10_11395).
* Ammonia <=> Carbamoyl phosphate. ATP + Ammonia + HCO3- <=> ADP + Carbamoyl phosphate + H2O (R00150, EC 2.7.2.2). Catalysed by carbamate kinase: H9L10_01955, arcC (H9L10_04740).
* Carbamoyl phosphate + Oxamate <=> Oxalureate. Carbamoyl phosphate + Oxamate <=> Orthophosphate + Oxalureate (R02937, EC 2.1.3.5). Catalysed by oxamate carbamoyltransferase subunit AllF: H9L10_02065.
* L-Aspartate <=> D-Aspartate (R00491, EC 5.1.1.13). Catalysed by aspartate racemase: H9L10_01745, H9L10_11815.
* (S)-Lactate <=> Acetate. (S)-Lactate + Oxygen <=> Acetate + CO2 + H2O (R00319, EC 1.13.12.4). Catalysed by lactate 2-monooxygenase: H9L10_08525.
* Acetate <=> Acetyl adenylate. ATP + Acetate <=> Diphosphate + Acetyl adenylate (R00316, EC 6.2.1.1). Catalysed by acetyl-CoA synthetase: acs.
* Acetyl adenylate <=> Acetyl-CoA. Acetyl adenylate + CoA <=> AMP + Acetyl-CoA (R00236, EC 6.2.1.1). Catalysed by acetyl-CoA synthetase: acs.
* Acetaldehyde <=> Acetate. Acetaldehyde + NAD+ + H2O <=> Acetate + NADH + H+ (R00710, EC 1.2.1.3). Catalysed by aldehyde dehydrogenase (NAD+): H9L10_02375.
* Pyruvate <=> (R)-Lactate. (R)-Lactate + Acceptor <=> Pyruvate + Reduced acceptor (R00297, EC 1.1.99.6). Catalysed by D-lactate dehydrogenase: H9L10_02360.
* Pyruvate <=> L-Cysteine. L-Cysteine + H2O <=> Hydrogen sulfide + Pyruvate + Ammonia (R00782, EC 4.4.1.13). Catalysed by cysteine-S-conjugate beta-lyase: H9L10_06170.
* L-Cystine <=> Thiocysteine. L-Cystine + H2O <=> Pyruvate + Ammonia + Thiocysteine (R02408, EC 4.4.1.13). Catalysed by cysteine-S-conjugate beta-lyase: H9L10_06170.
* L-Cysteate <=> 3-Sulfopyruvate. L-Cysteate + 2-Oxoglutarate <=> 3-Sulfopyruvate + L-Glutamate (R02433, EC 2.6.1.1). Catalysed by aspartate aminotransferase: H9L10_00455.
* D-Alanine <=> D-Alanyl-D-alanine. ATP + 2 D-Alanine <=> ADP + Orthophosphate + D-Alanyl-D-alanine (R01150, EC 6.3.2.4). Catalysed by D-alanine-D-alanine ligase: H9L10_08215.
* Pyruvate <=> Mercaptopyruvate. Mercaptopyruvate + Thioredoxin <=> Hydrogen sulfide + Pyruvate + Thioredoxin disulfide (R03105, EC 2.8.1.2). Catalysed by thiosulfate/3-mercaptopyruvate sulfurtransferase: H9L10_04495.
* 3-Sulfinylpyruvate <=> 3-Sulfino-L-alanine. 3-Sulfino-L-alanine + 2-Oxoglutarate <=> 3-Sulfinylpyruvate + L-Glutamate (R02619, EC 2.6.1.1). Catalysed by aspartate aminotransferase: H9L10_00455.
* L-Cysteine + [Enzyme]-cysteine <=> [Enzyme]-S-sulfanylcysteine. [Enzyme]-cysteine + L-Cysteine <=> [Enzyme]-S-sulfanylcysteine + L-Alanine (R07460, EC 2.8.1.7). Catalysed by cysteine desulfurase: H9L10_06975, H9L10_08480.
* Taurine <=> Sulfoacetaldehyde. Taurine + 2-Oxoglutarate <=> Sulfoacetaldehyde + L-Glutamate (R01684, EC 2.6.1.55). Catalysed by taurine---2-oxoglutarate transaminase: H9L10_12825.
* Mercaptopyruvate <=> L-Cysteine. L-Cysteine + 2-Oxoglutarate <=> Mercaptopyruvate + Glutamate (R00896, EC 2.6.1.1). Catalysed by aspartate aminotransferase: H9L10_00455.
* Oxaloacetate <=> Phosphoenolpyruvate. Diphosphate + Oxaloacetate <=> Orthophosphate + Phosphoenolpyruvate + CO2 (R00346, EC 4.1.1.38). Catalysed by phosphoenolpyruvate carboxykinase (diphosphate): H9L10_07420.
* Phosphoenolpyruvate <=> Pyruvate. Nucleoside triphosphate + Pyruvate <=> NDP + Phosphoenolpyruvate (R02320, EC 2.7.1.40). Catalysed by pyruvate kinase: pyk.
* Phosphoenolpyruvate <=> Enolpyruvoyl-2-diphospho-5'-guanosine. Phosphoenolpyruvate + GTP <=> Enolpyruvoyl-2-diphospho-5'-guanosine + Diphosphate (R12646, EC 2.7.7.105). Catalysed by 2-phospho-L-lactate/phosphoenolpyruvate guanylyltransferase: cofC.
* Enolpyruvoyl-2-diphospho-5'-guanosine <=> Dehydro coenzyme F420-0. Enolpyruvoyl-2-diphospho-5'-guanosine + 7,8-Didemethyl-8-hydroxy-5-deazariboflavin <=> GMP + Dehydro coenzyme F420-0 (R12648, EC 2.7.8.28). Catalysed by LPPG:FO 2-phospho-L-lactate transferase: H9L10_02750.
* Glyoxylate <=> Glycolate. Glycolate + NAD+ <=> Glyoxylate + NADH + H+ (R00717, EC 1.1.1.26). Catalysed by glyoxylate reductase: H9L10_12615.
* 2-Oxoglutarate <=> Succinyl-CoA. 2-Oxoglutarate + CoA + NAD+ <=> Succinyl-CoA + CO2 + NADH + H+ (R08549, EC 1.2.1.105). Catalysed by dihydrolipoyl dehydrogenase: lpdA; multifunctional 2-oxoglutarate metabolism enzyme: H9L10_08985.

The pathway described above: Metabolic pathways - Phycicoccus endophyticus
KEGG pathway pei01100
